One subsystem of NP_bin_42_pep (JianfengLiu1/Biohydrogen_GEMs_iMeta), a genome-scale metabolic model of an organism or community that the file does not name: 3 reactions and 2 genes.
The model file names no subsystems; reactions are grouped by the subsystem or pathway that their identifiers have in BiGG, VMH, KEGG or MetaCyc, so a group may be only a fragment of its pathway.

- ATP + Coenzyme A + Hexadecanoate (n-C16:0) -> AMP + Palmitoyl-CoA (n-C16:0CoA) + Diphosphate in the cytosol. Fatty acid  CoA ligase  hexadecanoate (EC 6.2.1.3), encoded by NP_bin_42_GM000748 or NP_bin_42_GM001575. Rhea 30751, 30752; KEGG R01280; MetaNetX MNXR99153.
- ATP + Coenzyme A + Hexadecenoate (n-C16:1) -> AMP + Hexadecenoyl-CoA (n-C16:1CoA) + Diphosphate in the cytosol. Fatty acid  CoA ligase  hexadecenoate, encoded by NP_bin_42_GM000748 or NP_bin_42_GM001575. MetaNetX MNXR99156.
- ATP + Coenzyme A + Octadecenoate (n-C18:1) -> AMP + Octadecenoyl-CoA (n-C18:1CoA) + Diphosphate in the cytosol. Fatty acid  CoA ligase  octadecenoate, encoded by NP_bin_42_GM000748 or NP_bin_42_GM001575. MetaNetX MNXR99168.

Genes: NP_bin_42_GM000748, NP_bin_42_GM001575

Subsystem: Fatty acid activation